Geraniol degradation in Pseudomonas fluorescens (strain Pf-5 / ATCC BAA-477)
Subsystem of Path2Models BMID000000140239, a genome-scale metabolic model of Pseudomonas fluorescens (strain Pf-5 / ATCC BAA-477). It holds 15 reactions and 20 genes.
The model assigns no subsystems; reactions are grouped by the KEGG pathway of their KEGG reaction, so a group may be only a fragment of its pathway. Arrows are two-way because the pipeline did not curate directions.

- CoA + 5-methyl-3-oxo-4-hexenoyl-CoA <=> acetyl-CoA(4-) + 3-methylbut-2-enoyl-CoA in the intracellular. 3-methylcrotonyl-CoA:acetyl-CoA C-acyltransferase (EC 2.3.1.16), encoded by PFL_1941. KEGG R08095.
- CoA + 7-methyl-3-oxooct-6-enoyl-CoA OK <=> acetyl-CoA(4-) + 5-methylhex-4-enoyl-CoA in the intracellular. 7-methyl-3-oxo-6-octenoyl-CoA:acetyl-CoA C-acyltransferase (EC 2.3.1.-, 2.3.1.16), encoded by PFL_1941. KEGG R08091.
- FADH2 + (2E)-5-methylhexa-2,4-dienoyl-CoA <=> 5-methylhex-4-enoyl-CoA + FAD in the intracellular. R08092 (EC 1.3.99.-), encoded by PFL_1477 or PFL_2712 or PFL_3063 or PFL_3065 or PFL_5684 or PFL_5685 or PFL_5687. KEGG R08092.
- 2 H(+) + 3-(4-methylpent-3-en-1-yl)pent-2-enedioyl-CoA + ADP + phosphate <=> ATP + bicarbonate + Geranoyl-CoA in the intracellular. Geranoyl-CoA:carbon-dioxide ligase (ADP-forming) (EC 6.4.1.5), encoded by PFL_4196 or PFL_4199. KEGG R03494.
- AH2 + Geranoyl-CoA <=> citronellyll-CoA + an oxidized electron acceptor in the intracellular. R08089 (EC 1.3.99.-), encoded by PFL_4197. KEGG R08089.
- diphosphate(3-) + AMP + citronellyll-CoA <=> CoA + ATP + citronellate in the intracellular. citronellyl-CoA ligase (EC 6.2.1.-), encoded by PFL_4344. KEGG R08088.
- H2O + (R)-(+)-citronellal + NAD(+) <=> H(+) + H(+) + NADH(2-) + citronellate in the intracellular. R08087 (EC 1.2.1.-), encoded by PFL_4195. KEGG R08087.
- H2O + (S)-(-)-citronellal + NAD(+) <=> H(+) + H(+) + NADH(2-) + citronellate in the intracellular. R08096 (EC 1.2.1.-), encoded by PFL_4195. KEGG R08096.
- H(+) + NADH(2-) + 5-methyl-3-oxo-4-hexenoyl-CoA <=> 3-hydroxy-5-methylhex-4-enoyl-CoA + NAD(+) in the intracellular. 3-hydroxy-5-methylhex-4-enoyl-CoA:NAD+ oxidoreductase (EC 1.1.1.35), encoded by PFL_1836 or PFL_1940. KEGG R08094.
- H2O + (2E)-5-methylhexa-2,4-dienoyl-CoA <=> 3-hydroxy-5-methylhex-4-enoyl-CoA in the intracellular. 3-hydroxy-5-methylhex-4-enoyl-CoA hydro-lyase (EC 4.2.1.-, 4.2.1.17), encoded by PFL_1836 or PFL_1840 or PFL_1940 or PFL_3064 or PFL_3267. KEGG R08093.
- (R)-(+)-citronellol + NAD(+) <=> H(+) + NADH(2-) + (R)-(+)-citronellal in the intracellular. alcohol dehydrogenase [NAD(P)+] (EC 1.1.1.-), encoded by PFL_4195. KEGG R10125.
- H(+) + (R)-(+)-citronellal + NADPH <=> NADP(+) + (R)-(+)-citronellol in the intracellular. R08084 (EC 1.1.1.183), encoded by PFL_4195. KEGG R08084.
- H(+) + NADH(2-) + (S)-(-)-citronellal <=> NAD(+) + (S)-(-)-citronellol in the intracellular. alcohol dehydrogenase [NAD(P)+] (EC 1.1.1.-), encoded by PFL_4195. KEGG R10126.
- H2O + 3-(4-methylpent-3-en-1-yl)pent-2-enedioyl-CoA <=> 3-hydroxy-3-(4-methylpent-3-en-1-yl)glutaryl-CoA(5-) in the intracellular. 3-(4-methylpent-3-en-1-yl)-pent-2-enedioyl-CoA hydro-lyase (EC 4.2.1.57), encoded by PFL_4198. KEGG R03493.
- 4 H(+) + acetate + 7-methyl-3-oxooct-6-enoyl-CoA OK <=> 4 H(+) + 3-hydroxy-3-(4-methylpent-3-en-1-yl)glutaryl-CoA(5-) in the intracellular. 3-hydroxy-3-(4-methylpent-3-en-1-yl)glutaryl-CoA acetate-lyase (7-methyl-3-oxooct-6-enoyl-CoA-forming) (EC 4.1.3.26, 4.1.3.4), encoded by PFL_3934. KEGG R08090.